Glycolysis / Gluconeogenesis in an organism or community that the file does not name
Subsystem of iCB925 (desmondlun/MOST), a genome-scale metabolic model of an organism or community that the file does not name. It holds 8 reactions and 14 genes.

- h2o + salc6p -> 2hymeph + g6p in the cytoplasm. 6-phospho-beta-glucosidase (EC 3.2.1.86), encoded by Cbei_4805 or Cbei_0700.
- arbt6p + h2o -> g6p + hqn in the cytoplasm. Arbutin 6-phosphate glucohydrolase (EC 3.2.1.86), encoded by Cbei_4805 or Cbei_0701.
- etoh + nad <-> acald + h + nadh in the cytoplasm. ALCD2, encoded by Cbei_0305.
- etoh + h2o2 -> acald + 2 h2o in the cytoplasm. CAT2, encoded by Cbei_4834.
- g3p + h2o + nadp -> 3pg + 2 h + nadph in the cytoplasm. DGPR, encoded by Cbei_2282 or Cbei_2572.
- 2pg <-> 3pg in the cytoplasm. Phosphoglycerate mutase (EC 5.4.2.1), encoded by Cbei_0600 or Cbei_1759 or Cbei_3424 or Cbei_3922.
- 2pg <-> h2o + pep in the cytoplasm. Enolase (EC 4.2.1.11), encoded by Cbei_0602 or Cbei_3627.
- g3p + nad + pi <-> 13dpg + h + nadh in the cytoplasm. Glyceraldehyde-3-phosphate dehydrogenase (EC 1.2.1.12), encoded by Cbei_0597.

Genes: Cbei_4805, Cbei_0700, Cbei_0701, Cbei_0305, Cbei_4834, Cbei_2282, Cbei_2572, Cbei_0602, Cbei_3627, Cbei_0597, Cbei_0600, Cbei_1759, Cbei_3424, Cbei_3922